One subsystem of L_paracasei (cdanielmachado/carveme_paper), a genome-scale metabolic model of an organism or community that the file does not name: 21 reactions and 11 genes.
The model file names no subsystems; reactions are grouped by the subsystem or pathway that their identifiers have in BiGG, VMH, KEGG or MetaCyc, so a group may be only a fragment of its pathway.

- H+ + Indolepyruvate <=> CO2 + Indole 3 acetaldehyde in the cytosol. Indole 3 pyruvate decarboxylase (EC 4.1.1.74), no gene assigned.
- 2-Oxoglutarate + L-Phenylalanine <=> L-Glutamate + Phenylpyruvate in the cytosol. Phenylalanine transaminase (EC 2.6.1.9), encoded by ATCCSD5275_01625 or ATCCSD5275_01833.
- 2-Oxoglutarate + L-Tyrosine <=> 3-(4-Hydroxyphenyl)pyruvate + L-Glutamate in the cytosol. Tyrosine transaminase (EC 2.6.1.1, 2.6.1.5, 2.6.1.57), encoded by ATCCSD5275_01625.
- Nicotinamide adenine dinucleotide + Quinate <=> 3-Dehydroquinate + 2 H+ + Nicotinamide adenine dinucleotide - reduced in the cytosol. Quinate dehydrogenase (EC 1.1.1.282), encoded by ATCCSD5275_01699.
- 3-Dehydroquinate => 3-Dehydroshikimate + H2O in the cytosol. 3-dehydroquinate dehydratase, irreversible (EC 4.2.1.10), no gene assigned.
- 3-Dehydroshikimate + H+ + Nicotinamide adenine dinucleotide phosphate - reduced <=> Nicotinamide adenine dinucleotide phosphate + Shikimate in the cytosol. Shikimate dehydrogenase (EC 1.1.1.282), encoded by ATCCSD5275_01699 or ATCCSD5275_01701.
- ATP + Shikimate => ADP + H+ + Shikimate 5-phosphate in the cytosol. Shikimate kinase (EC 2.7.1.71), no gene assigned.
- Phosphoenolpyruvate + Shikimate 5-phosphate <=> 5-O-(1-Carboxyvinyl)-3-phosphoshikimate + Phosphate in the cytosol. 3-phosphoshikimate 1-carboxyvinyltransferase (EC 2.5.1.19), no gene assigned.
- 5-O-(1-Carboxyvinyl)-3-phosphoshikimate => Chorismate + Phosphate in the cytosol. Chorismate synthase (EC 4.2.3.5), no gene assigned.
- Chorismate + L-Glutamine => Anthranilate + L-Glutamate + H+ + Pyruvate in the cytosol. Anthranilate synthase (EC 4.1.3.27), encoded by ATCCSD5275_02189.
- Anthranilate + 5-Phospho-alpha-D-ribose 1-diphosphate => Diphosphate + N-(5-Phospho-D-ribosyl)anthranilate in the cytosol. Anthranilate phosphoribosyltransferase (EC 2.4.2.18), encoded by ATCCSD5275_02966.
- N-(5-Phospho-D-ribosyl)anthranilate => 1-(2-Carboxyphenylamino)-1-deoxy-D-ribulose 5-phosphate in the cytosol. Phosphoribosylanthranilate isomerase (irreversible) (EC 5.3.1.24), encoded by ATCCSD5275_02968.
- 1-(2-Carboxyphenylamino)-1-deoxy-D-ribulose 5-phosphate + H+ => C'-(3-Indolyl)-glycerol 3-phosphate + CO2 + H2O in the cytosol. Indole-3-glycerol-phosphate synthase (EC 4.1.1.48), encoded by ATCCSD5275_02967.
- C'-(3-Indolyl)-glycerol 3-phosphate + L-Serine => Glyceraldehyde 3-phosphate + H2O + L-Tryptophan in the cytosol. Tryptophan synthase (indoleglycerol phosphate) (EC 4.2.1.20), encoded by ATCCSD5275_02969 and ATCCSD5275_02970.
- C'-(3-Indolyl)-glycerol 3-phosphate => Glyceraldehyde 3-phosphate + Indole in the cytosol. Tryptophan synthase (indoleglycerol phosphate) (EC 4.2.1.20), encoded by ATCCSD5275_02970.
- Indole + L-Serine => H2O + L-Tryptophan in the cytosol. Tryptophan synthase (indole) (EC 4.2.1.20), encoded by ATCCSD5275_02969.
- Chorismate => Prephenate in the cytosol. Chorismate mutase (EC 5.4.99.5), encoded by ATCCSD5275_01087.
- Nicotinamide adenine dinucleotide + Prephenate => 3-(4-Hydroxyphenyl)pyruvate + CO2 + Nicotinamide adenine dinucleotide - reduced in the cytosol. Prephenate dehydrogenase (EC 1.3.1.12), no gene assigned.
- H+ + Prephenate => CO2 + H2O + Phenylpyruvate in the cytosol. Prephenate dehydratase (EC 4.2.1.91), no gene assigned.
- D-Erythrose 4-phosphate + H2O + Phosphoenolpyruvate => 2-Dehydro-3-deoxy-D-arabino-heptonate 7-phosphate + Phosphate in the cytosol. 3-deoxy-D-arabino-heptulosonate 7-phosphate synthetase (EC 2.5.1.54), no gene assigned.
- 2-Dehydro-3-deoxy-D-arabino-heptonate 7-phosphate => 3-Dehydroquinate + Phosphate in the cytosol. 3-dehydroquinate synthase (EC 4.2.3.4), no gene assigned.

Genes: ATCCSD5275_02966, ATCCSD5275_02189, ATCCSD5275_01087, ATCCSD5275_02967, ATCCSD5275_01625, ATCCSD5275_01833, ATCCSD5275_02968, ATCCSD5275_01699, ATCCSD5275_01701, ATCCSD5275_02969, ATCCSD5275_02970

Subsystem: Tyrosine, Tryptophan, and Phenylalanine Metabolism